One subsystem of EMBL GEMs Bacteroides fragilis YCH46, a genome-scale metabolic model of Bacteroides fragilis YCH46: 11 reactions and 3 genes.
The model file names no subsystems; reactions are grouped by the subsystem or pathway that their identifiers have in BiGG, VMH, KEGG or MetaCyc, so a group may be only a fragment of its pathway.

1. 1,4-alpha-D-glucan transport via diffusion (extracellular to periplasm) irreversible, EC 2.4.1.161
   1,4-alpha-D-glucan [extracellular space] => 1,4-alpha-D-glucan [periplasm]

2. 3-methylbutanoic acid transport via diffusion (extracellular to periplasm)
   3-Methylbutanoic acid [extracellular space] <=> 3-Methylbutanoic acid [periplasm]
   Genes: YP_087146.1 or YP_101044.1

3. 4-Hydroxybenzoate transport (extracellular)
   4-Hydroxybenzoate [extracellular space] <=> 4-Hydroxybenzoate [periplasm]
   Genes: YP_087146.1 or YP_101044.1

4. Deoxyadenosine transport via diffusion (extracellular to periplasm)
   Deoxyadenosine [extracellular space] <=> Deoxyadenosine [periplasm]

5. Deoxycytidine transport via diffusion (extracellular to periplasm)
   Deoxycytidine [extracellular space] <=> Deoxycytidine [periplasm]

6. Deoxyuridine transport via diffusion (extracellular to periplasm)
   Deoxyuridine [extracellular space] <=> Deoxyuridine [periplasm]

7. Fe-enterobactin transport via ton system (extracellular)
   Fe-enterobactin [extracellular space] + H+ [periplasm] => H+ [cytosol] + Fe-enterobactin [periplasm]

8. Guanine transport via diffusion (extracellular to periplasm)
   Guanine [extracellular space] <=> Guanine [periplasm]
   Genes: YP_087146.1 or YP_101044.1

9. 4-hydroxyphenylacetate transport via diffusion (extracellular to periplasm)
   4-Hydroxyphenylacetate [extracellular space] <=> 4-Hydroxyphenylacetate [periplasm]
   Genes: YP_099526.1

10. KDO(2)-lipid IV A transport via vector (periplasm to extracellular)
   KDO(2)-lipid IV(A) [periplasm] => KDO(2)-lipid IV(A) [extracellular space]

11. Toluene  outer membrane porin transport
   Toluene [extracellular space] <=> Toluene [periplasm]
   Genes: YP_087146.1 or YP_101044.1

Genes: YP_087146.1, YP_101044.1, YP_099526.1

Subsystem: Transport, Outer Membrane